One subsystem of iAF1260 with DNA polymerase gene associations (u003f/transcript2flux), a genome-scale metabolic model of Escherichia coli str. K-12 substr. MG1655: 44 reactions and 39 genes.

1. acetylornithine deacetylase, EC 3.5.1.16
   N2 Acetyl L ornithine + H2O -> Acetate + Ornithine  (cytosol)
   Genes: argE

2. ornithine carbamoyltransferase, EC 2.1.3.3
   Carbamoyl phosphate + Ornithine <-> L Citrulline + H + Phosphate  (cytosol)
   Genes: argI or argF

3. argininosuccinate synthase, EC 6.3.4.5
   L Aspartate + ATP + L Citrulline -> AMP + N omega L Arginino succinate + H + Diphosphate  (cytosol)
   Genes: argG

4. argininosuccinate lyase, EC 4.3.2.1
   N omega L Arginino succinate <-> L Arginine + Fumarate  (cytosol)
   Genes: argH

5. arginine decarboxylase, EC 4.1.1.19
   L Arginine + H -> Agmatine + CO2  (cytosol)
   Genes: adiA

6. agmatinase, EC 3.5.3.11
   Agmatine + H2O -> Putrescine + Urea  (cytosol)
   Genes: speB

7. Putrescine Transaminase, EC 2.6.1.29
   2 Oxoglutarate + Putrescine -> 4 Aminobutanal + L Glutamate  (cytosol)
   Genes: patA

8. Aminobutyraldehyde dehydrogenase, EC 1.2.1.19
   4 Aminobutanal + H2O + Nicotinamide adenine dinucleotide -> 4 Aminobutanoate + 2 H + Nicotinamide adenine dinucleotide reduced  (cytosol)
   Genes: patD

9. 4 aminobutyrate transaminase, EC 2.6.1.19
   4 Aminobutanoate + 2 Oxoglutarate -> L Glutamate + Succinic semialdehyde  (cytosol)
   Genes: gabT or puuE

10. N acetylglutamate synthase, EC 2.3.1.1
   Acetyl CoA + L Glutamate -> N Acetyl L glutamate + Coenzyme A + H  (cytosol)
   Genes: argA

11. acetylglutamate kinase, EC 2.7.2.8
   N Acetyl L glutamate + ATP -> N Acetyl L glutamyl 5 phosphate + ADP  (cytosol)
   Genes: argB

12. N acetyl g glutamyl phosphate reductase, EC 1.2.1.38
   N Acetyl L glutamate 5 semialdehyde + Nicotinamide adenine dinucleotide phosphate + Phosphate <-> N Acetyl L glutamyl 5 phosphate + H + Nicotinamide adenine dinucleotide phosphate reduced  (cytosol)
   Genes: argC

13. acetylornithine transaminase, EC 2.6.1.11
   N2 Acetyl L ornithine + 2 Oxoglutarate <-> N Acetyl L glutamate 5 semialdehyde + L Glutamate  (cytosol)
   Genes: argD or astC

14. N acetylornithine deacetylase
   N Acetyl L glutamate 5 semialdehyde + H2O -> Acetate + L Glutamate 5 semialdehyde  (cytosol)
   Genes: argE

15. L glutamate 5 semialdehyde dehydratase spontaneous
   L Glutamate 5 semialdehyde -> 1 Pyrroline 5 carboxylate + H + H2O  (cytosol)
   Genes: none (spontaneous)

16. 1 pyrroline 5 carboxylate dehydrogenase, EC 1.5.1.12
   1 Pyrroline 5 carboxylate + 2 H2O + Nicotinamide adenine dinucleotide -> L Glutamate + H + Nicotinamide adenine dinucleotide reduced  (cytosol)
   Genes: putA

17. glutamate 5 kinase, EC 2.7.2.11
   ATP + L Glutamate -> ADP + L Glutamate 5 phosphate  (cytosol)
   Genes: proB

18. glutamate 5 semialdehyde dehydrogenase, EC 1.2.1.41
   L Glutamate 5 phosphate + H + Nicotinamide adenine dinucleotide phosphate reduced -> L Glutamate 5 semialdehyde + Nicotinamide adenine dinucleotide phosphate + Phosphate  (cytosol)
   Genes: proA

19. 2 keto 4 methylthiobutyrate transamination, EC 2.6.1.5, 2.6.1.57
   2 keto 4 methylthiobutyrate + L Glutamate -> 2 Oxoglutarate + L Methionine  (cytosol)

20. Succinylornithine transaminase, EC 2.6.1.81
   2 Oxoglutarate + N2 Succinyl L ornithine -> L Glutamate + N2 Succinyl L glutamate 5 semialdehyde  (cytosol)
   Genes: astC

21. Succinylglutamic semialdehyde dehydrogenase, EC 1.2.1.71
   H2O + Nicotinamide adenine dinucleotide + N2 Succinyl L glutamate 5 semialdehyde -> 2 H + Nicotinamide adenine dinucleotide reduced + N2 Succinyl L glutamate  (cytosol)
   Genes: astD

22. Succinylglutamate desuccinylase, EC 3.5.1.96
   H2O + N2 Succinyl L glutamate -> L Glutamate + Succinate  (cytosol)
   Genes: astE

23. pyrroline 5 carboxylate reductase, EC 1.5.1.2
   1 Pyrroline 5 carboxylate + 2 H + Nicotinamide adenine dinucleotide phosphate reduced -> Nicotinamide adenine dinucleotide phosphate + L Proline  (cytosol)
   Genes: proC

24. Proline dehydrogenase, EC 1.5.99.8
   Flavin adenine dinucleotide oxidized + L Proline -> 1 Pyrroline 5 carboxylate + Flavin adenine dinucleotide reduced + H  (cytosol)
   Genes: putA

25. succinate semialdehyde dehydrogenase NAD, EC 1.2.1.24
   H2O + Nicotinamide adenine dinucleotide + Succinic semialdehyde -> 2 H + Nicotinamide adenine dinucleotide reduced + Succinate  (cytosol)

26. succinate semialdehyde dehydrogenase NADP, EC 1.2.1.16
   H2O + Nicotinamide adenine dinucleotide phosphate + Succinic semialdehyde -> 2 H + Nicotinamide adenine dinucleotide phosphate reduced + Succinate  (cytosol)
   Genes: gabD

27. spermidine synthase, EC 2.5.1.16
   S Adenosylmethioninamine + Putrescine -> 5 Methylthioadenosine + H + Spermidine  (cytosol)
   Genes: speE

28. methylthioadenosine nucleosidase, EC 3.2.2.16
   5 Methylthioadenosine + H2O -> 5 Methylthio D ribose + Adenine  (cytosol)
   Genes: mtn

29. 5 methylthioribose kinase, EC 2.7.1.100
   5 Methylthio D ribose + ATP -> 5 Methylthio 5 deoxy D ribose 1 phosphate + ADP + H  (cytosol)

30. 5 methylthioribose 1 phosphate isomerase, EC 5.3.1.23
   5 Methylthio 5 deoxy D ribose 1 phosphate <-> 5 Methylthio 5 deoxy D ribulose 1 phosphate  (cytosol)

31. 5 Methylthio 5 deoxy D ribulose 1 phosphate dehydratase, EC 4.2.1.109
   5 Methylthio 5 deoxy D ribulose 1 phosphate -> 2 3 diketo 5 methylthio 1 phosphopentane + H2O  (cytosol)

32. 2 3 diketo 5 methylthio 1 phosphopentane degradation reaction
   2 3 diketo 5 methylthio 1 phosphopentane + H2O + O2 -> 2 keto 4 methylthiobutyrate + Formate + 2 H + Phosphate  (cytosol)

33. 2 3 diketo 5 methylthio 1 phosphopentane degradation reaction
   2 3 diketo 5 methylthio 1 phosphopentane + 3 H2O + 2 Nicotinamide adenine dinucleotide -> 2 keto 4 methylthiobutyrate + Formate + 4 H + 2 Nicotinamide adenine dinucleotide reduced + Phosphate  (cytosol)

34. Glutathionylspermidine synthetase, EC 6.3.1.8
   ATP + Reduced glutathione + Spermidine -> ADP + Glutathionylspermidine + H + Phosphate  (cytosol)
   Genes: gss

35. Glutathionylspermidine amidase, EC 3.5.1.78
   Glutathionylspermidine + H2O -> Reduced glutathione + Spermidine  (cytosol)
   Genes: gss

36. Spermidine acetyltransferase, EC 2.3.1.57
   Acetyl CoA + Spermidine -> N1 Acetylspermidine + Coenzyme A + H  (cytosol)
   Genes: speG

37. Spermidine acetyltransferase N8, EC 2.3.1.57
   Acetyl CoA + Spermidine -> Coenzyme A + H + N8 Acetylspermidine  (cytosol)
   Genes: speG

38. Arginine succinyltransferase, EC 2.3.1.109
   L Arginine + Succinyl CoA -> Coenzyme A + H + N2 Succinyl L arginine  (cytosol)
   Genes: astA

39. Succinylarginine dihydrolase, EC 2.6.1.69
   2 H + 2 H2O + N2 Succinyl L arginine -> CO2 + 2 Ammonium + N2 Succinyl L ornithine  (cytosol)
   Genes: astB

40. Ornithine Decarboxylase, EC 4.1.1.17
   H + Ornithine -> CO2 + Putrescine  (cytosol)
   Genes: speC or speF

41. adenosylmethionine decarboxylase, EC 4.1.1.50
   S Adenosyl L methionine + H -> S Adenosylmethioninamine + CO2  (cytosol)
   Genes: speD

42. aminopeptidase pro gly, EC 3.4.11.2
   H2O + L Prolinylglycine -> Glycine + L Proline  (cytosol)
   Genes: pepB or pepA or pepD or pepN

43. arginine decarboxylase, EC 4.1.1.19
   L Arginine + H -> Agmatine + CO2  (periplasm)
   Genes: speA

44. carbamoyl phosphate synthase glutamine hydrolysing, EC 6.3.5.5
   2 ATP + L Glutamine + H2O + Bicarbonate -> 2 ADP + Carbamoyl phosphate + L Glutamate + 2 H + Phosphate  (cytosol)
   Genes: carA and carB

Subsystem: Arginine and Proline Metabolism